Organism: Bos taurus
Category: Metabolite Pathway / Metabolic
Propagated by homology from SMP0021771

Reactions among these elements
1. Dihydroxyacetone phosphate + NADH => Glycerol 3-phosphate + NAD; catalyst: Glycerol-3-phosphate dehydrogenase [NAD(+)], cytoplasmic (GPD1)
2. cis-Vaccenoyl-CoA + Glycerol 3-phosphate => Coenzyme A + LysoPA(18:1(11Z)/0:0); catalyst: Glycerol-3-phosphate acyltransferase (GNPAT), glycerol-3-phosphate acyltransferase
3. LysoPA(18:1(11Z)/0:0) + Tetracosanoyl-CoA   => Coenzyme A + PA(18:1(11Z)/24:0); catalyst: 1-Acyl-sn-glycerol-3-phosphate acyltransferase (AGPAT1)
4. PA(18:1(11Z)/24:0) + Water => DG(18:1(11Z)/24:0/0:0) + Phosphate; catalyst: Phosphatidate phosphatase
5. DG(18:1(11Z)/24:0/0:0) + Docosadienoyl-CoA => TG(18:1(11Z)/24:0/22:2(13Z,16Z)) + Coenzyme A; catalyst: Diacylglycerol O-acyltransferase

Proteins
Glycerol-3-phosphate dehydrogenase [NAD(+)], cytoplasmic (GPD1, Q5EA88)

Metabolites
cis-Vaccenoyl-CoA; Coenzyme A; DG(18:1(11Z)/24:0/0:0); Dihydroxyacetone phosphate; Docosadienoyl-CoA; Glycerol 3-phosphate; Hydrogen Ion; LysoPA(18:1(11Z)/0:0); NAD; NADH; PA(18:1(11Z)/24:0); Phosphate; Tetracosanoyl-CoA  ; TG(18:1(11Z)/24:0/22:2(13Z,16Z)); Water

Summary
A triglyceride (TG, triacylglycerol, TAG, or triacylglyceride) is an ester derived from glycerol and three fatty acids. Triglycerides are the main constituents of body fat in humans and other animals, as well as vegetable fat. They are also present in the blood to enable the bidirectional transference of adipose fat and blood glucose from the liver, and are a major component of human skin oils. (Wikipedia) De novo biosynthesis of triglycerides is also known as the phosphatidic acid pathway, and it is mainly associated with the liver and adipose tissue. All membrane-localized enzymes are coloured dark green in the image. First, dihydroxyacetone phosphate (or glycerone phosphate) from glycolysis is used by the cytosolic enzyme glycerol-3-phosphate dehydrogenase [NAD(+)] to synthesize sn-glycerol 3-phosphate. Second, the mitochondrial outer membrane enzyme glycerol-3-phosphate acyltransferase esterifies an acyl-group to the sn-1 position of sn-glycerol 3-phosphate to form 1-acyl-sn-glycerol 3-phosphate (lysophosphatidic acid or LPA). The next three steps are localized to the endoplasmic reticulum membrane. The enzyme 1-acyl-sn-glycerol-3-phosphate acyltransferase converts LPA into phosphatidic acid (1,2-diacyl-sn-glycerol 3-phosphate) by esterifying an acyl-group to the sn-2 position of the glycerol backbone. Next, magnesium-dependent phosphatidate phosphatase catalyzes the conversion of phosphatidic acid into diacylglycerol. Last, the enzyme diacylglycerol O-acyltransferase synthesizes triacylglycerol from diacylglycerol and a fatty acyl-CoA.

References
PMID 16305752, PMID 16276094, PMID 11860120, PMID 19393038, PMID 11827942, PMID 12077321

Pathway: De Novo Triacylglycerol Biosynthesis TG(18:1(11Z)/24:0/22:2(13Z,16Z)) (SMP0154783)